Butirosin and neomycin biosynthesis in Streptococcus pneumoniae AP200
Subsystem of 574093.3 (emmamglass/Bacterial_Pathogens_GENRE_Database), a genome-scale metabolic model of Streptococcus pneumoniae AP200. It holds 3 reactions and 5 genes.
The model file names no subsystems; reactions are grouped by the subsystem or pathway that their identifiers have in BiGG, VMH, KEGG or MetaCyc, so a group may be only a fragment of its pathway.
Identifiers like lga:LGAS_1750 are KEGG genes, often of other species, which seem to stand in for this genome's matching genes.

- 2'-N-Acetylparomamine + H2O <=> Paromamine + Acetate in the cytosol. 2'-N-acetylparomamine acetylhydrolase (EC 3.5.1.-, 3.5.1.112), encoded by ag:BAE07068.
- NAD + FMNH2 <=> NADH + FMN + H+ in the cytosol. FMNH2:NAD+ oxidoreductase (EC 1.5.1.-, 1.5.1.29, 1.5.1.39), encoded by lga:LGAS_1750 or lpw:LpgJCM5343_16820 or lpw:LpgJCM5343_16810.
- NADPH + FMN + H+ <=> NADP + FMNH2 in the cytosol. FMN reductase (EC 1.5.1.-, 1.5.1.29, 1.5.1.38), encoded by pnp:IJ22_29990.

Genes: lga:LGAS_1750, lpw:LpgJCM5343_16820, lpw:LpgJCM5343_16810, pnp:IJ22_29990, ag:BAE07068